Glutamate metabolism in Acidaminococcus fermentans DSM 20731
Subsystem of AGORA 1.03 Acidaminococcus fermentans DSM 20731, a genome-scale metabolic model of Acidaminococcus fermentans DSM 20731. It holds 7 reactions and 8 genes.

reaction | equation | compartment | EC | gene rule | PMID
glutamate racemase | D-Glutamate ⇌ L-glutamate(1-) | cytosol | 5.1.1.3 | 591001.3.peg.1741 or 591001.3.peg.31 | -
Glutamine Synthetase | ATP + L-glutamate(1-) + Ammonium → ADP + L-glutamine + H+ + phosphate | cytosol | 6.3.1.2 | 591001.3.peg.1570 | -
glutaminase | L-glutamine + H2O → L-glutamate(1-) + Ammonium | cytosol | 1.4.1.13, 1.4.7.1, 3.5.1.2 | 591001.3.peg.51 | -
Glutamate Decarboxylase | L-glutamate(1-) + H+ → 4-Aminobutanoate + CO2 | cytosol | 4.1.1.15 | g.2555.peg.952 or g.2555.peg.1244 | -
glutamate dehydrogenase (NAD) | L-glutamate(1-) + H2O + NAD+ → 2-Oxoglutarate + H+ + NADH + Ammonium | cytosol | 1.4.1.2, 1.4.1.3, 1.4.1.4 | 591001.3.peg.1744 | -
glutamate dehydrogenase (NADP) | L-glutamate(1-) + H2O + NADP+ ⇌ 2-Oxoglutarate + H+ + NADPH + Ammonium | cytosol | 1.4.1.13, 1.4.1.3, 1.4.1.4 | 591001.3.peg.1744 | -
L-Glutamate:NADP+ oxidoreductase (transaminating) | 2 L-glutamate(1-) + NADP+ ⇌ 2-Oxoglutarate + L-glutamine + H+ + NADPH | cytosol | - | unknown gene and g.2555.peg.1145 | -

Genes: 591001.3.peg.1570, g.2555.peg.952, g.2555.peg.1244, 591001.3.peg.1744, 591001.3.peg.51, g.2555.peg.1145, 591001.3.peg.1741, 591001.3.peg.31